A KEGG organism pathway
Organism: Shewanella sp. Arc9-LZ (Prokaryotes > Bacteria > other Gammaproteobacteria > Shewanella) (part 8 of 8)
The steps and any description are KEGG's general ones. This genome's genes are matched to them by orthology.

[Further reactions]
- CDP-diacylglycerol <=> Phosphatidylglycerophosphate. CDP-diacylglycerol + sn-Glycerol 3-phosphate <=> CMP + Phosphatidylglycerophosphate (R01801, EC 2.7.8.5). Catalysed by CDP-diacylglycerol---glycerol-3-phosphate 3-phosphatidyltransferase: pgsA (GUY17_06895).
- Cardiolipin <=> Phosphatidylglycerol. 2 Phosphatidylglycerol <=> Cardiolipin + Glycerol (R07390, EC 2.7.8.-). Catalysed by cardiolipin synthase A/B: cls (GUY17_08260).
- D-Glucose 6-phosphate <=> D-Fructose 6-phosphate (R00771, EC 5.3.1.9). Catalysed by glucose-6-phosphate isomerase: GUY17_15555.
- Glutathione <=> Cys-Gly. Glutathione + H2O <=> Cys-Gly + L-Glutamate (R00494, EC 3.4.19.13). Catalysed by gamma-glutamyltranspeptidase / glutathione hydrolase: ggt (GUY17_12370).
- Cys-Gly <=> Glycine + L-Cysteine. Cys-Gly + H2O <=> L-Cysteine + Glycine (R00899, EC 3.4.11.1, 3.4.11.2, 3.4.11.23, 3.4.13.-). Catalysed by leucyl aminopeptidase: pepA (GUY17_05015), GUY17_05205; aminopeptidase N: pepN (GUY17_11915), pepN (GUY17_17300); dipeptidase D: GUY17_05200; PepB aminopeptidase: pepB (GUY17_17450).
- Glutathione <=> (5-L-Glutamyl)-L-amino acid. Glutathione + L-Amino acid <=> Cys-Gly + (5-L-Glutamyl)-L-amino acid (R01262, EC 2.3.2.2). Catalysed by gamma-glutamyltranspeptidase / glutathione hydrolase: ggt.
- Glutathione <=> R-S-Glutathione. RX + Glutathione <=> Halide + R-S-Glutathione (R03522, EC 2.5.1.18). Catalysed by glutathione S-transferase: GUY17_04415, GUY17_04570, GUY17_07580, GUY17_08420, GUY17_09510, GUY17_13040.
- R-S-Glutathione <=> R-S-Cysteinylglycine. R-S-Glutathione + H2O <=> R-S-Cysteinylglycine + L-Glutamate (R03916, EC 2.3.2.2). Catalysed by gamma-glutamyltranspeptidase / glutathione hydrolase: ggt.
- R-S-Cysteinylglycine <=> S-Substituted L-cysteine. R-S-Cysteinylglycine + H2O <=> S-Substituted L-cysteine + Glycine (R04951, EC 3.4.11.1, 3.4.11.2, 3.4.11.23, 3.4.13.-). Catalysed by leucyl aminopeptidase: pepA, GUY17_05205; aminopeptidase N: pepN; dipeptidase D: GUY17_05200; PepB aminopeptidase: pepB.
- Glutathione disulfide <=> Glutathione. 2 Glutathione + NADP+ <=> Glutathione disulfide + NADPH + H+ (R00115, EC 1.8.1.7). Catalysed by glutathione reductase (NADPH): gorA (GUY17_20095).
- Glutathione disulfide <=> Glutathione. Hydrogen peroxide + 2 Glutathione <=> Glutathione disulfide + 2 H2O (R00274, EC 1.11.1.9). Catalysed by glutathione peroxidase: GUY17_14770, GUY17_15320.
- Glutathione disulfide <=> Glutathione. 2 Glutathione + ROOH <=> Glutathione disulfide + H2O + ROH (R12578, EC 1.11.1.27). Catalysed by glutaredoxin/glutathione-dependent peroxiredoxin: GUY17_01160.
- 4-Hydroxy-2-oxoglutarate <=> Glyoxylate. 4-Hydroxy-2-oxoglutarate <=> Pyruvate + Glyoxylate (R00470, EC 4.1.3.42). Catalysed by 2-dehydro-3-deoxyphosphogluconate aldolase / (4S)-4-hydroxy-2-oxoglutarate aldolase: GUY17_09945.
- L-Asparagine <=> L-Aspartate. L-Asparagine + H2O <=> L-Aspartate + Ammonia (R00485, EC 3.5.1.1). Catalysed by L-asparaginase: ansA (GUY17_11425), ansB (GUY17_16780); L-asparaginase / beta-aspartyl-peptidase: GUY17_13200.
- ITP <=> IDP. ITP + H2O <=> IDP + Orthophosphate (R00719, EC 3.6.1.73). Catalysed by inosine/xanthosine triphosphatase: yjjX (GUY17_03720).
- ITP <=> IMP. ITP + H2O <=> IMP + Diphosphate (R00720, EC 3.6.1.66). Catalysed by XTP/dITP diphosphohydrolase: rdgB; nucleoside triphosphate diphosphatase: mazG.
- ITP <=> IDP. ATP + IDP <=> ADP + ITP (R00722, EC 2.7.4.6). Catalysed by nucleoside-diphosphate kinase: GUY17_07990.
- Ethanol <=> Acetaldehyde. Ethanol + NAD+ <=> Acetaldehyde + NADH + H+ (R00754, EC 1.1.1.1). Catalysed by S-(hydroxymethyl)glutathione dehydrogenase / alcohol dehydrogenase: GUY17_21070; acetaldehyde dehydrogenase / alcohol dehydrogenase: adhE; alcohol dehydrogenase: yiaY.
- Mannitol <=> D-Fructose. Mannitol + NAD+ <=> D-Fructose + NADH + H+ (R00868, EC 1.1.1.67). Catalysed by mannitol 2-dehydrogenase: GUY17_09980.
- D-Ribose <=> D-Ribose 5-phosphate. ATP + D-Ribose <=> ADP + D-Ribose 5-phosphate (R01051, EC 2.7.1.15). Catalysed by ribokinase: rbsK (GUY17_18115).
- ADP-ribose <=> D-Ribose 5-phosphate. ADP-ribose + H2O <=> AMP + D-Ribose 5-phosphate (R01054, EC 3.6.1.13, 3.6.1.-). Catalysed by ADP-ribose diphosphatase: GUY17_17750; ADP compounds hydrolase: nudE (GUY17_00610).
- Butanal <=> Butanoyl-CoA. Butanal + CoA + NAD+ <=> Butanoyl-CoA + NADH + H+ (R01172, EC 1.2.1.10). Catalysed by acetaldehyde dehydrogenase / alcohol dehydrogenase: adhE.
- O-Acetyl-L-homoserine <=> L-Homocysteine. O-Acetyl-L-homoserine + Hydrogen sulfide <=> L-Homocysteine + Acetate (R01287, EC 2.5.1.49). Catalysed by O-acetylhomoserine (thiol)-lyase: GUY17_03805.
- D-Xylose <=> D-Xylonolactone. D-Xylose + NAD+ <=> D-Xylonolactone + NADH + H+ (R01429, EC 1.1.1.175). Catalysed by D-xylose 1-dehydrogenase: GUY17_20880.
- Cob(I)alamin <=> Cobamide coenzyme. ATP + Cob(I)alamin <=> Triphosphate + Cobamide coenzyme (R01492, EC 2.5.1.17). Catalysed by cob(I)alamin adenosyltransferase: cobO.
- Deoxycytidine <=> dCMP. dCMP + H2O <=> Deoxycytidine + Orthophosphate (R01664, EC 3.1.3.5, 3.1.3.89, 3.1.3.-). Catalysed by 5'-nucleotidase: GUY17_06085; 5'-nucleotidase: GUY17_08395; 5'/3'-nucleotidase: surE; 5'-deoxynucleotidase: GUY17_09995; pyrimidine 5'-nucleotidase: GUY17_01940; 5'-nucleotidase / UDP-sugar diphosphatase: GUY17_12265.
- Pyridoxal <=> Pyridoxamine. Pyridoxamine + H2O + Oxygen <=> Pyridoxal + Ammonia + Hydrogen peroxide (R01710, EC 1.4.3.5). Catalysed by pyridoxamine 5'-phosphate oxidase: pdxH.
- Pyridoxal <=> Pyridoxine. Pyridoxine + Oxygen <=> Pyridoxal + Hydrogen peroxide (R01711, EC 1.4.3.5). Catalysed by pyridoxamine 5'-phosphate oxidase: pdxH.
- (R)-S-Lactoylglutathione <=> (R)-Lactate. (R)-S-Lactoylglutathione + H2O <=> Glutathione + (R)-Lactate (R01736, EC 3.1.2.6). Catalysed by hydroxyacylglutathione hydrolase: gloB (GUY17_11815), GUY17_13375.
- O-Acetyl-L-homoserine <=> L-Homoserine. Acetyl-CoA + L-Homoserine <=> CoA + O-Acetyl-L-homoserine (R01776, EC 2.3.1.31). Catalysed by homoserine O-succinyltransferase/O-acetyltransferase: metA.
- O-Acetyl-L-homoserine <=> L-Homocysteine. O-Acetyl-L-homoserine + Thiosulfate + Thioredoxin + H+ <=> L-Homocysteine + Sulfite + Thioredoxin disulfide + Acetate (R02026). Catalysed by cystathionine gamma-synthase: metB; O-acetylhomoserine (thiol)-lyase: GUY17_03805.
- Mannitol <=> D-Mannitol 1-phosphate. D-Mannitol 1-phosphate + H2O <=> Mannitol + Orthophosphate (R02167, EC 3.1.3.22). Catalysed by mannitol-1-/sugar-/sorbitol-6-/2-deoxyglucose-6-phosphatase: hxpB (GUY17_19545).
- Nicotinamide-beta-riboside <=> Nicotinamide. Nicotinamide-beta-riboside + Orthophosphate <=> Nicotinamide + alpha-D-Ribose 1-phosphate (R02294, EC 2.4.2.1). Catalysed by purine-nucleoside phosphorylase: deoD.
- Nicotinamide-beta-riboside <=> Nicotinamide D-ribonucleotide. Nicotinamide D-ribonucleotide + H2O <=> Nicotinamide-beta-riboside + Orthophosphate (R02323, EC 3.1.3.5). Catalysed by 5'-nucleotidase: GUY17_06085; 5'-nucleotidase: GUY17_08395; 5'/3'-nucleotidase: surE; 5'-nucleotidase / UDP-sugar diphosphatase: GUY17_12265.
- Nicotinamide D-ribonucleotide <=> NAD+. NAD+ + H2O <=> AMP + Nicotinamide D-ribonucleotide (R00103, EC 3.6.1.9). Catalysed by nucleoside triphosphate diphosphatase: mazG.
- Nicotinamide D-ribonucleotide <=> NAD+. ATP + Nicotinamide D-ribonucleotide <=> Diphosphate + NAD+ (R00137, EC 2.7.7.18). Catalysed by nicotinate-nucleotide adenylyltransferase: nadD.
- Deoxycytidine <=> Deoxyuridine. Deoxycytidine + H2O <=> Deoxyuridine + Ammonia (R02485, EC 3.5.4.5). Catalysed by cytidine deaminase: cdd.
- Deoxyuridine <=> dUMP. ATP + Deoxyuridine <=> ADP + dUMP (R02099, EC 2.7.1.21). Catalysed by thymidine kinase: GUY17_14690.
- Deoxyuridine <=> dUMP. dUMP + H2O <=> Deoxyuridine + Orthophosphate (R02102, EC 3.1.3.5, 3.1.3.89, 3.1.3.-). Catalysed by 5'-nucleotidase: GUY17_06085; 5'-nucleotidase: GUY17_08395; 5'/3'-nucleotidase: surE; 5'-deoxynucleotidase: GUY17_09995; pyrimidine 5'-nucleotidase: GUY17_01940; 5'-nucleotidase / UDP-sugar diphosphatase: GUY17_12265.
- Deoxyuridine <=> Uracil. Deoxyuridine + Orthophosphate <=> Uracil + 2-Deoxy-D-ribose 1-phosphate (R02484, EC 2.4.2.3, 2.4.2.4, 2.4.2.1). Catalysed by uridine phosphorylase: GUY17_18095; thymidine phosphorylase: deoA; purine-nucleoside phosphorylase: deoD.
- (R)-S-Lactoylglutathione <=> Methylglyoxal. (R)-S-Lactoylglutathione <=> Glutathione + Methylglyoxal (R02530, EC 4.4.1.5). Catalysed by lactoylglutathione lyase: gloA (GUY17_11180), gloA (GUY17_11665).
- beta-D-Fructose 6-phosphate <=> alpha-D-Glucose 6-phosphate. alpha-D-Glucose 6-phosphate <=> beta-D-Fructose 6-phosphate (R02740, EC 5.3.1.9). Catalysed by glucose-6-phosphate isomerase: GUY17_15555.
- 2-Deoxy-D-ribose 1-phosphate <=> 2-Deoxy-D-ribose 5-phosphate (R02749, EC 5.4.2.7). Catalysed by phosphopentomutase: GUY17_05410.
- 2-Deoxy-D-ribose 5-phosphate <=> D-Glyceraldehyde 3-phosphate. 2-Deoxy-D-ribose 5-phosphate <=> D-Glyceraldehyde 3-phosphate + Acetaldehyde (R01066, EC 4.1.2.4). Catalysed by deoxyribose-phosphate aldolase: deoC (GUY17_05400).
- 2-Deoxy-D-ribose 5-phosphate <=> Deoxyribose. 2-Deoxy-D-ribose 5-phosphate + ADP <=> Deoxyribose + ATP (R02750, EC 2.7.1.15). Catalysed by ribokinase: rbsK.
- 3-Oxoacyl-[acyl-carrier protein] <=> (3R)-3-Hydroxyacyl-[acyl-carrier protein]. (3R)-3-Hydroxyacyl-[acyl-carrier protein] + NADP+ <=> 3-Oxoacyl-[acyl-carrier protein] + NADPH + H+ (R02767, EC 1.1.1.100). Catalysed by 3-oxoacyl-[acyl-carrier protein] reductase: fabG, GUY17_06325, GUY17_13645.
- (3R)-3-Hydroxyacyl-[acyl-carrier protein] <=> trans-2,3-Dehydroacyl-[acyl-carrier protein]. (3R)-3-Hydroxyacyl-[acyl-carrier protein] <=> trans-2,3-Dehydroacyl-[acyl-carrier protein] + H2O (R10208, EC 4.2.1.59). Catalysed by 3-hydroxyacyl-[acyl-carrier protein] dehydratase / trans-2-decenoyl-[acyl-carrier protein] isomerase: fabA; 3-hydroxyacyl-[acyl-carrier-protein] dehydratase: fabZ.
- UDP-N-acetylmuramoyl-L-alanine <=> UDP-N-acetylmuramoyl-L-alanyl-D-glutamate. ATP + UDP-N-acetylmuramoyl-L-alanine + D-Glutamate <=> ADP + Orthophosphate + UDP-N-acetylmuramoyl-L-alanyl-D-glutamate (R02783, EC 6.3.2.9). Catalysed by UDP-N-acetylmuramoylalanine--D-glutamate ligase: GUY17_19750.
- UDP-N-acetylmuramoyl-L-alanyl-gamma-D-glutamyl-L-lysine <=> UDPMurNAc(oyl-L-Ala-D-gamma-Glu-L-Lys-D-Ala-D-Ala). ATP + UDP-N-acetylmuramoyl-L-alanyl-gamma-D-glutamyl-L-lysine + D-Alanyl-D-alanine <=> ADP + Orthophosphate + UDPMurNAc(oyl-L-Ala-D-gamma-Glu-L-Lys-D-Ala-D-Ala) (R04573, EC 6.3.2.10). Catalysed by UDP-N-acetylmuramoyl-tripeptide--D-alanyl-D-alanine ligase: murF.
- UDPMurNAc(oyl-L-Ala-D-gamma-Glu-L-Lys-D-Ala-D-Ala) <=> MurAc(oyl-L-Ala-D-gamma-Glu-L-Lys-D-Ala-D-Ala)-diphospho-undecaprenol. UDPMurNAc(oyl-L-Ala-D-gamma-Glu-L-Lys-D-Ala-D-Ala) + di-trans,poly-cis-Undecaprenyl phosphate <=> UMP + MurAc(oyl-L-Ala-D-gamma-Glu-L-Lys-D-Ala-D-Ala)-diphospho-undecaprenol (R05629, EC 2.7.8.13). Catalysed by phospho-N-acetylmuramoyl-pentapeptide-transferase: mraY.
- MurAc(oyl-L-Ala-D-gamma-Glu-L-Lys-D-Ala-D-Ala)-diphospho-undecaprenol <=> Undecaprenyl-diphospho-N-acetylmuramoyl-(N-acetylglucosamine)-L-alanyl-gamma-D-glutamyl-L-lysyl-D-alanyl-D-alanine. MurAc(oyl-L-Ala-D-gamma-Glu-L-Lys-D-Ala-D-Ala)-diphospho-undecaprenol + UDP-N-acetyl-alpha-D-glucosamine <=> Undecaprenyl-diphospho-N-acetylmuramoyl-(N-acetylglucosamine)-L-alanyl-gamma-D-glutamyl-L-lysyl-D-alanyl-D-alanine + UDP (R05662, EC 2.4.1.227). Catalysed by UDP-N-acetylglucosamine--N-acetylmuramyl-(pentapeptide) pyrophosphoryl-undecaprenol N-acetylglucosamine transferase: murG.
- XTP <=> Xanthosine 5'-phosphate. XTP + H2O <=> Xanthosine 5'-phosphate + Diphosphate (R02720, EC 3.6.1.66). Catalysed by XTP/dITP diphosphohydrolase: rdgB.
- Pantetheine <=> Pantetheine 4'-phosphate. ATP + Pantetheine <=> ADP + Pantetheine 4'-phosphate (R02971, EC 2.7.1.33). Catalysed by type I pantothenate kinase: GUY17_00700.
- Leukotriene B4 <=> Leukotriene A4. Leukotriene A4 + H2O <=> Leukotriene B4 (R03057, EC 3.3.2.6). Catalysed by leukotriene-A4 hydrolase: GUY17_14780.
- UDP-N-acetylmuramoyl-L-alanine <=> UDP-N-acetylmuramate. ATP + UDP-N-acetylmuramate + L-Alanine <=> ADP + Orthophosphate + UDP-N-acetylmuramoyl-L-alanine (R03193, EC 6.3.2.8). Catalysed by UDP-N-acetylmuramate--alanine ligase: murC (GUY17_19735).
- O-Acetyl-L-homoserine <=> L-Cystathionine. O-Acetyl-L-homoserine + L-Cysteine <=> L-Cystathionine + Acetate (R03217, EC 2.5.1.48). Catalysed by cystathionine gamma-synthase: metB.
- 2',3'-Cyclic AMP <=> 3'-AMP. 2',3'-Cyclic AMP + H2O <=> 3'-AMP (R03537, EC 3.1.4.16). Catalysed by 2',3'-cyclic-nucleotide 2'-phosphodiesterase / 3'-nucleotidase: GUY17_12390.
- 3'-AMP <=> Adenosine. 3'-AMP + H2O <=> Adenosine + Orthophosphate (R01562, EC 3.1.3.6). Catalysed by 2',3'-cyclic-nucleotide 2'-phosphodiesterase / 3'-nucleotidase: GUY17_12390; 5'/3'-nucleotidase: surE.
- 2',3'-Cyclic UMP <=> 3'-UMP. 2',3'-Cyclic UMP + H2O <=> 3'-UMP (R03538, EC 3.1.4.16). Catalysed by 2',3'-cyclic-nucleotide 2'-phosphodiesterase / 3'-nucleotidase: GUY17_12390.
- 3'-UMP <=> Uridine. 3'-UMP + H2O <=> Uridine + Orthophosphate (R01877, EC 3.1.3.6). Catalysed by 2',3'-cyclic-nucleotide 2'-phosphodiesterase / 3'-nucleotidase: GUY17_12390; 5'/3'-nucleotidase: surE.
- Carbamate <=> Carbamoyl phosphate. ATP + Carbamate <=> ADP + Carbamoyl phosphate (R01395, EC 6.3.5.5). Catalysed by carbamoyl-phosphate synthase large subunit: carB; carbamoyl-phosphate synthase small subunit: carA.
- L-Selenocysteine <=> L-Alanine + Hydrogen selenide. L-Selenocysteine + Reduced acceptor <=> Hydrogen selenide + L-Alanine + Acceptor (R03599, EC 4.4.1.16). Catalysed by cysteine desulfurase / selenocysteine lyase: GUY17_03705.
- Hydrogen selenide <=> Selenophosphoric acid. ATP + Hydrogen selenide + H2O <=> AMP + Selenophosphoric acid + Orthophosphate (R03595, EC 2.7.9.3). Catalysed by selenide, water dikinase: selD (GUY17_00625).
- Glutaminyl-tRNA <=> L-Glutamine. ATP + L-Glutamine + tRNA(Gln) <=> AMP + Diphosphate + Glutaminyl-tRNA (R03652, EC 6.1.1.18). Catalysed by glutaminyl-tRNA synthetase: glnS (GUY17_07060).
- 2',3'-Cyclic CMP <=> 3'-CMP. 2',3'-Cyclic CMP + H2O <=> 3'-CMP (R03929, EC 3.1.4.16). Catalysed by 2',3'-cyclic-nucleotide 2'-phosphodiesterase / 3'-nucleotidase: GUY17_12390.
- 3'-CMP <=> Cytidine. 3'-CMP + H2O <=> Cytidine + Orthophosphate (R02370, EC 3.1.3.6). Catalysed by 2',3'-cyclic-nucleotide 2'-phosphodiesterase / 3'-nucleotidase: GUY17_12390; 5'/3'-nucleotidase: surE.
- 3-Hydroxyisovaleryl-CoA <=> 3-Methylcrotonyl-CoA. 3-Hydroxyisovaleryl-CoA <=> 3-Methylcrotonyl-CoA + H2O (R04137, EC 4.2.1.17). Catalysed by 3-hydroxyacyl-CoA dehydrogenase / enoyl-CoA hydratase / 3-hydroxybutyryl-CoA epimerase: fadJ; 3-hydroxyacyl-CoA dehydrogenase / enoyl-CoA hydratase / 3-hydroxybutyryl-CoA epimerase / enoyl-CoA isomerase: fadB.
- alpha-D-Galactosyl-(1->4)-beta-D-galactosyl-(1->4)-beta-D-glucosyl-(1<->1)-ceramide <=> Lactosylceramide. alpha-D-Galactosyl-(1->4)-beta-D-galactosyl-(1->4)-beta-D-glucosyl-(1<->1)-ceramide + H2O <=> D-Galactose + Lactosylceramide (R03618, EC 3.2.1.22). Catalysed by alpha-galactosidase: GUY17_20870.
- (2S,3S)-3-Hydroxy-2-methylbutanoyl-CoA <=> 2-Methylacetoacetyl-CoA. (2S,3S)-3-Hydroxy-2-methylbutanoyl-CoA + NAD+ <=> 2-Methylacetoacetyl-CoA + NADH + H+ (R04203, EC 1.1.1.35). Catalysed by 3-hydroxyacyl-CoA dehydrogenase / enoyl-CoA hydratase / 3-hydroxybutyryl-CoA epimerase: fadJ; 3-hydroxyacyl-CoA dehydrogenase / enoyl-CoA hydratase / 3-hydroxybutyryl-CoA epimerase / enoyl-CoA isomerase: fadB.
- (2S,3S)-3-Hydroxy-2-methylbutanoyl-CoA <=> 2-Methylbut-2-enoyl-CoA. (2S,3S)-3-Hydroxy-2-methylbutanoyl-CoA <=> 2-Methylbut-2-enoyl-CoA + H2O (R04204, EC 4.2.1.17). Catalysed by 3-hydroxyacyl-CoA dehydrogenase / enoyl-CoA hydratase / 3-hydroxybutyryl-CoA epimerase: fadJ; 3-hydroxyacyl-CoA dehydrogenase / enoyl-CoA hydratase / 3-hydroxybutyryl-CoA epimerase / enoyl-CoA isomerase: fadB.
- 2-Methylbut-2-enoyl-CoA <=> (S)-2-Methylbutanoyl-CoA. (S)-2-Methylbutanoyl-CoA + Acceptor <=> 2-Methylbut-2-enoyl-CoA + Reduced acceptor (R03172, EC 1.3.8.7). Catalysed by acyl-CoA dehydrogenase: GUY17_10900, GUY17_11850.
- L-Selenocysteine <=> L-Selenocystathionine. O-Phosphorylhomoserine + L-Selenocysteine <=> L-Selenocystathionine + Orthophosphate (R04944, EC 2.5.1.48). Catalysed by cystathionine gamma-synthase: metB.
- L-Selenocystathionine <=> Selenohomocysteine. L-Selenocystathionine + H2O <=> Selenohomocysteine + Ammonia + Pyruvate (R04941, EC 4.4.1.13). Catalysed by cysteine-S-conjugate beta-lyase: GUY17_08450; cysteine-S-conjugate beta-lyase: GUY17_18150.
- Selenohomocysteine <=> L-Selenomethionine. Selenohomocysteine + 5-Methyltetrahydropteroyltri-L-glutamate <=> L-Selenomethionine + Tetrahydropteroyltri-L-glutamate (R09365, EC 2.1.1.13, 2.1.1.14). Catalysed by 5-methyltetrahydrofolate--homocysteine methyltransferase: metH; 5-methyltetrahydropteroyltriglutamate--homocysteine methyltransferase: metE.
- L-Selenomethionine <=> Methaneselenol. L-Selenomethionine + H2O <=> Methaneselenol + Ammonia + 2-Oxobutanoate (R04770, EC 4.4.1.11). Catalysed by methionine-gamma-lyase: megL.
- L-Selenomethionine <=> Selenomethionyl-tRNA(Met). ATP + L-Selenomethionine + tRNA(Met) <=> AMP + Diphosphate + Selenomethionyl-tRNA(Met) (R04773, EC 6.1.1.10). Catalysed by methionyl-tRNA synthetase: metG (GUY17_12010).
- L-Selenocysteine <=> L-Selenocystathionine. O-Succinyl-L-homoserine + L-Selenocysteine <=> L-Selenocystathionine + Succinate (R04946, EC 2.5.1.48). Catalysed by cystathionine gamma-synthase: metB.
- 2',3'-Cyclic GMP <=> Guanosine 3'-phosphate. 2',3'-Cyclic GMP + H2O <=> Guanosine 3'-phosphate (R05135, EC 3.1.4.16). Catalysed by 2',3'-cyclic-nucleotide 2'-phosphodiesterase / 3'-nucleotidase: GUY17_12390.
- Guanosine 3'-phosphate <=> Guanosine. Guanosine 3'-phosphate + H2O <=> Guanosine + Orthophosphate (R02148, EC 3.1.3.6). Catalysed by 2',3'-cyclic-nucleotide 2'-phosphodiesterase / 3'-nucleotidase: GUY17_12390; 5'/3'-nucleotidase: surE.
- trans-3-Chloroallyl aldehyde <=> trans-3-Chloro-2-propene-1-ol. trans-3-Chloro-2-propene-1-ol + NAD+ <=> trans-3-Chloroallyl aldehyde + NADH + H+ (R05233, EC 1.1.1.1). Catalysed by S-(hydroxymethyl)glutathione dehydrogenase / alcohol dehydrogenase: GUY17_21070; acetaldehyde dehydrogenase / alcohol dehydrogenase: adhE; alcohol dehydrogenase: yiaY.
- trans-3-Chloro-2-propene-1-ol <=> trans-1,3-Dichloropropene. trans-1,3-Dichloropropene + H2O <=> trans-3-Chloro-2-propene-1-ol + Hydrochloric acid (R05367, EC 3.8.1.5). Catalysed by haloalkane dehalogenase: GUY17_10835, GUY17_19110.
- cis-3-Chloroallyl aldehyde <=> cis-3-Chloro-2-propene-1-ol. cis-3-Chloro-2-propene-1-ol + NAD+ <=> cis-3-Chloroallyl aldehyde + NADH + H+ (R05234, EC 1.1.1.1). Catalysed by S-(hydroxymethyl)glutathione dehydrogenase / alcohol dehydrogenase: GUY17_21070; acetaldehyde dehydrogenase / alcohol dehydrogenase: adhE; alcohol dehydrogenase: yiaY.
- cis-3-Chloro-2-propene-1-ol <=> cis-1,3-Dichloropropene. cis-1,3-Dichloropropene + H2O <=> cis-3-Chloro-2-propene-1-ol + Hydrochloric acid (R05368, EC 3.8.1.5). Catalysed by haloalkane dehalogenase: GUY17_10835, GUY17_19110.
- 2-Chloroethanol <=> 1,2-Dichloroethane. 1,2-Dichloroethane + H2O <=> 2-Chloroethanol + Hydrochloric acid (R05284, EC 3.8.1.5). Catalysed by haloalkane dehalogenase: GUY17_10835, GUY17_19110.
- Chloroacetic acid <=> Glycolate. Chloroacetic acid + H2O <=> Glycolate + Hydrochloric acid (R05287, EC 3.8.1.2). Catalysed by 2-haloacid dehalogenase: GUY17_11405, GUY17_20450.
- cis-2-Chloro-4-carboxymethylenebut-2-en-1,4-olide <=> 2-Chloromaleylacetate. cis-2-Chloro-4-carboxymethylenebut-2-en-1,4-olide + H2O <=> 2-Chloromaleylacetate (R05511, EC 3.1.1.45). Catalysed by carboxymethylenebutenolidase: GUY17_02840, GUY17_10975.
- Reduced riboflavin <=> Riboflavin. Reduced riboflavin + NADP+ <=> Riboflavin + NADPH + H+ (R05707, EC 1.5.1.41). Catalysed by NAD(P)H-flavin reductase: GUY17_18040.
- L-Allothreonine <=> Glycine. L-Allothreonine <=> Glycine + Acetaldehyde (R06171, EC 4.1.2.48). Catalysed by threonine aldolase: ltaE.
- 4-Fluoromuconolactone <=> 2-Maleylacetate. 4-Fluoromuconolactone + H2O <=> 2-Maleylacetate + Hydrofluoric acid (R08121, EC 3.1.1.45). Catalysed by carboxymethylenebutenolidase: GUY17_02840, GUY17_10975.
- Reduced riboflavin <=> Riboflavin. Reduced riboflavin + NAD+ <=> Riboflavin + NADH + H+ (R09750, EC 1.5.1.41). Catalysed by NAD(P)H-flavin reductase: GUY17_18040.
- Linamarin <=> Acetone cyanohydrin. Linamarin + H2O <=> Acetone cyanohydrin + beta-D-Glucose (R10040, EC 3.2.1.21). Catalysed by beta-glucosidase: GUY17_13775, GUY17_13830; beta-glucosidase: GUY17_13785.
- (S)-2-Aminobutanoate <=> 2-Oxobutanoate. (S)-2-Aminobutanoate + 2-Oxoglutarate <=> 2-Oxobutanoate + L-Glutamate (R10991, EC 2.6.1.42). Catalysed by branched-chain amino acid aminotransferase: GUY17_02165.
- (S)-2-Aminobutanoate <=> gamma-L-Glutamyl-L-2-aminobutyrate. ATP + L-Glutamate + (S)-2-Aminobutanoate <=> ADP + Orthophosphate + gamma-L-Glutamyl-L-2-aminobutyrate (R10993, EC 6.3.2.2). Catalysed by glutamate---cysteine ligase: GUY17_05780.
- gamma-L-Glutamyl-L-2-aminobutyrate <=> Ophthalmate. ATP + gamma-L-Glutamyl-L-2-aminobutyrate + Glycine <=> ADP + Orthophosphate + Ophthalmate (R10994, EC 6.3.2.3). Catalysed by glutathione synthase: gshB.
- H. pylori KDO2-lipid IVA <=> Stearoyl-KDO2-lipid IVA. Octadecanoyl-[acyl-carrier protein] + H. pylori KDO2-lipid IVA <=> Stearoyl-KDO2-lipid IVA + Acyl-carrier protein (R12193, EC 2.3.1.-). Catalysed by Kdo2-lipid IVA lauroyltransferase/acyltransferase: lpxL.
- Acyl-[acyl-carrier protein] <=> Acyl phosphate. Acyl-[acyl-carrier protein] + Orthophosphate <=> Acyl phosphate + Acyl-carrier protein (R12240, EC 2.3.1.274). Catalysed by phosphate acyltransferase: plsX (GUY17_12915).
- Daidzin <=> Daidzein. Daidzin + H2O <=> Daidzein + beta-D-Glucose (R13051, EC 3.2.1.21). Catalysed by beta-glucosidase: GUY17_13775, GUY17_13830; beta-glucosidase: GUY17_13785.
- Acyl-[acyl-carrier protein] + Malonyl-[acyl-carrier protein] <=> 3-Oxoacyl-[acyl-carrier protein] + CO2 + Acyl-carrier protein (R02768, EC 2.3.1.179, 2.3.1.41). Catalysed by 3-oxoacyl-[acyl-carrier-protein] synthase I: GUY17_01800, fabB; 3-oxoacyl-[acyl-carrier-protein] synthase II: GUY17_01785, fabF.
- 1,3,4,6-Tetrachloro-1,4-cyclohexadiene + H2O <=> 2,4,5-Trichloro-2,5-cyclohexadiene-1-ol + Hydrochloric acid (R05369, EC 3.8.1.5). Catalysed by haloalkane dehalogenase: GUY17_10835, GUY17_19110.
- 2,4,5-Trichloro-2,5-cyclohexadiene-1-ol + H2O <=> 2,5-Dichloro-2,5-cyclohexadiene-1,4-diol + Hydrochloric acid (R05370, EC 3.8.1.5). Catalysed by haloalkane dehalogenase: GUY17_10835, GUY17_19110.

[Other genes on the map]
- ccoN (GUY17_10570): (GenBank) cytochrome-c oxidase, cbb3-type subunit I [K00404; EC 7.1.1.9]
- ccoO (GUY17_10575): (GenBank) cytochrome-c oxidase, cbb3-type subunit II [K00405]
- ccoP (GUY17_10585): (GenBank) cytochrome-c oxidase, cbb3-type subunit III [K00406]
- GUY17_10580: cbb3-type cytochrome c oxidase subunit 3 [K00407]
- petA (GUY17_17615): (GenBank) ubiquinol-cytochrome c reductase iron-sulfur subunit [K00411; EC 7.1.1.8]
- GUY17_17610: cytochrome bc complex cytochrome b subunit [K00412]
- GUY17_17605: cytochrome c1 [K00413]
- cydX (GUY17_06250): (GenBank) cytochrome bd-I oxidase subunit CydX [K00424; EC 7.1.1.7]
- GUY17_00640: acyl-CoA desaturase [K00507; EC 1.14.19.1]
- atpB (GUY17_21025): (GenBank) F0F1 ATP synthase subunit [K02108]
- atpF (GUY17_21015): (GenBank) F0F1 ATP synthase subunit [K02109]
- atpE (GUY17_21020): (GenBank) F0F1 ATP synthase subunit [K02110]
- atpA (GUY17_21005): (GenBank) F0F1 ATP synthase subunit alpha [K02111; EC 7.1.2.2, 7.2.2.1]
- atpD (GUY17_20995): (GenBank) F0F1 ATP synthase subunit beta [K02112; EC 7.1.2.2, 7.2.2.1]
- atpH (GUY17_21010): (GenBank) F0F1 ATP synthase subunit delta [K02113]
- atpC (GUY17_20990): (GenBank) F0F1 ATP synthase subunit epsilon [K02114]
- atpG (GUY17_21000): (GenBank) F0F1 ATP synthase subunit gamma [K02115]
- GUY17_01385: cytochrome c oxidase assembly protein [K02258]
- ctaD (GUY17_01390): (GenBank) cytochrome c oxidase subunit I [K02274; EC 7.1.1.9]
- coxB (GUY17_01395): (GenBank) cytochrome c oxidase subunit II [K02275; EC 7.1.1.9]
- GUY17_01380: cytochrome c oxidase subunit 3 [K02276; EC 7.1.1.9]
- cyoC (GUY17_01195): (GenBank) cytochrome o ubiquinol oxidase subunit III [K02299]
- cyoD (GUY17_01190): (GenBank) cytochrome o ubiquinol oxidase subunit IV [K02300]
- torC (GUY17_10440): (GenBank) pentaheme c-type cytochrome TorC [K03532]
- torD (GUY17_10430): (GenBank) molecular chaperone TorD [K03533]
- GUY17_19770: peptidoglycan glycosyltransferase FtsI [K03587; EC 3.4.16.4]
- mtgA (GUY17_18465): (GenBank) monofunctional biosynthetic peptidoglycan transglycosylase [K03814; EC 2.4.99.28]
- GUY17_15440: NAD(P)/FAD-dependent oxidoreductase [K03885; EC 1.6.5.9]
- mrcB (GUY17_17430): (GenBank) penicillin-binding protein 1B [K05365; EC 2.4.99.28, 3.4.16.4]
- GUY17_01945: PBP1A family penicillin-binding protein [K05366; EC 2.4.99.28, 3.4.16.4]
- mrdA (GUY17_16715): (GenBank) penicillin-binding protein 2 [K05515; EC 3.4.16.4]
- GUY17_16735: D-alanyl-D-alanine carboxypeptidase [K07258; EC 3.4.16.4]
- dacB (GUY17_10065): (GenBank) D-alanyl-D-alanine carboxypeptidase/D-alanyl-D-alanine-endopeptidase [K07259; EC 3.4.16.4, 3.4.21.-]
- GUY17_09645: acyl-CoA desaturase [K22769; EC 1.14.19.-]
- GUY17_09640: iron-sulfur cluster-binding domain-containing protein [K22770]
- GUY17_05465: SCP2 domain-containing protein [K24843]

Name of this pathway: Metabolic pathways - Shewanella sp. Arc9-LZ
KEGG pathway shea01100

[Modules complete in this genome]
- Valine/isoleucine biosynthesis, pyruvate => valine / 2-oxobutanoate => isoleucine (M00019)
- Serine biosynthesis, glycerate-3P => serine (M00020)
- Cysteine biosynthesis, serine => cysteine (M00021)
- Shikimate pathway, phosphoenolpyruvate + erythrose-4P => chorismate (M00022)
- Tryptophan biosynthesis, chorismate => tryptophan (M00023)
- Phenylalanine biosynthesis, chorismate => phenylpyruvate => phenylalanine (M00024)
- Tyrosine biosynthesis, chorismate => HPP => tyrosine (M00025)
- Riboflavin biosynthesis, plants and bacteria, GTP => riboflavin/FMN/FAD (M00125)
- Tetrahydrofolate biosynthesis, GTP => THF (M00126)
- Histidine biosynthesis, PRPP => histidine (M00026)
- Ornithine biosynthesis, glutamate => ornithine (M00028)
- Thiamine biosynthesis, prokaryotes, AIR (+ DXP/tyrosine) => TMP/TPP (M00127)
- De novo purine biosynthesis, PRPP + glutamine => IMP (M00048)
- Adenine ribonucleotide biosynthesis, IMP => ADP,ATP (M00049)
- Guanine ribonucleotide biosynthesis, IMP => GDP,GTP (M00050)
- Pyrimidine ribonucleotide biosynthesis, UMP => UDP/UTP,CDP/CTP (M00052)
- Cytochrome c oxidase, cbb3-type (M00156)
- Deoxyribonucleotide biosynthesis, ADP/GDP/CDP/UDP => dATP/dGTP/dCTP/dUTP (M00053)
- Leucine degradation, leucine => acetoacetate + acetyl-CoA (M00036)
- beta-Oxidation, acyl-CoA synthesis (M00086)
- KDO2-lipid A biosynthesis, Raetz pathway, LpxL-LpxM type (M00060)
- CMP-KDO biosynthesis, ribulose-5P => CMP-KDO (M00063)
- ADP-LDmanHep biosynthesis, sedoheptulose-7P => ADP-LDmanHep (M00064)
- Cytochrome bd ubiquinol oxidase (M00153)
- Tyrosine degradation, tyrosine => homogentisate (M00044)
- Histidine degradation, histidine => N-formiminoglutamate => glutamate (M00045)
- Succinate dehydrogenase, prokaryotes (M00149)
- Citrate cycle, first carbon oxidation, oxaloacetate => 2-oxoglutarate (M00010)
- Citrate cycle, second carbon oxidation, 2-oxoglutarate => oxaloacetate (M00011)
- Glyoxylate cycle (M00012)
- Glycolysis, core module involving three-carbon compounds (M00002)
- Gluconeogenesis, oxaloacetate => fructose-6P (M00003)
- Pentose phosphate pathway (Pentose phosphate cycle) (M00004)
- PRPP biosynthesis, ribose-5P => PRPP (M00005)
- Pentose phosphate pathway, oxidative phase, glucose-6P => ribulose-5P (M00006)
- NAD biosynthesis, aspartate => quinolinate => NAD (M00115)
- Menaquinone biosynthesis, chorismate (+ polyprenyl-PP) => menaquinol (M00116)
- Ubiquinone biosynthesis, prokaryotes, chorismate (+ polyprenyl-PP) => ubiquinol (M00117)
- Glutathione biosynthesis, glutamate => glutathione (M00118)
- Pentose phosphate pathway, non-oxidative phase, fructose-6P => ribose-5P (M00007)
- Entner-Doudoroff pathway, glucose-6P => glyceraldehyde-3P + pyruvate (M00008)
- Citrate cycle (TCA cycle, Krebs cycle) (M00009)
- Proline biosynthesis, glutamate => proline (M00015)
- Lysine biosynthesis, succinyl-DAP pathway, aspartate => lysine (M00016)
- Methionine biosynthesis, aspartate => homoserine => methionine (M00017)
- Threonine biosynthesis, aspartate => homoserine => threonine (M00018)
- Coenzyme A biosynthesis, pantothenate => CoA (M00120)
- Heme biosynthesis, plants and bacteria, glutamate => heme (M00121)
- Cobalamin biosynthesis, cobyrinate a,c-diamide => cobalamin (M00122)
- Biotin biosynthesis, pimeloyl-ACP/CoA => biotin (M00123)
- Pyridoxal phosphate biosynthesis, erythrose-4P => pyridoxal-P (M00124)
- Assimilatory sulfate reduction, sulfate => H2S (M00176)
- Cytochrome bc1 complex respiratory unit (M00151)
- Cytochrome c oxidase, prokaryotes (M00155)
- Betaine biosynthesis, choline => betaine (M00555)
- Glycine cleavage system (M00621)
- Galactose degradation, Leloir pathway, galactose => alpha-D-glucose-1P (M00632)
- Cytochrome o ubiquinol oxidase (M00417)
- UDP-Gal biosynthesis, Gal => UDP-Gal (M00554)
- Dissimilatory nitrate reduction, nitrate => ammonia (M00530)
- Isoleucine biosynthesis, threonine => 2-oxobutanoate => isoleucine (M00570)
- F-type ATPase, prokaryotes and chloroplasts (M00157)
- Phosphate acetyltransferase-acetate kinase pathway, acetyl-CoA => acetate (M00579)
- Leucine biosynthesis, 2-oxoisovalerate => 2-oxoisocaproate (M00432)
- Fatty acid biosynthesis, elongation (M00083)
- CAM (Crassulacean acid metabolism), dark (M00168)
- Pyruvate oxidation, pyruvate => acetyl-CoA (M00307)
- beta-Oxidation (M00087)
- Phosphatidylethanolamine (PE) biosynthesis, PA => PS => PE (M00093)
- Arginine biosynthesis, ornithine => arginine (M00844)
- dTDP-L-Rha biosynthesis, Glc-1P => dTDP-L-Rha (M00793)
- Glycogen biosynthesis, glucose-1P => glycogen/starch (M00854)
- Lipoic acid biosynthesis, plants and bacteria, octanoyl-ACP => dihydrolipoyl-E2/H (M00881)
- Molybdenum cofactor biosynthesis, GTP => molybdenum cofactor (M00880)
- Pyrimidine deoxyribonucleotide biosynthesis, UDP => dTTP (M00938)
- Proline degradation, proline => glutamate (M00970)
- UDP-GlcNAc biosynthesis, prokaryotes, Fru-6P => UDP-GlcNAc (M00909)
- Ubiquinone biosynthesis, O2-independent, prokaryotes, chorismate (+ polyprenyl-PP) => ubiquinol (M00989)
- UDP-MurNAc biosynthesis, Fru-6P => UDP-MurNAc (M00995)
- UDP-GlcA/GalA biosynthesis, UDP-Glc => UDP-GlcA => UDP-GalA (M00999)
- UDP-MurNAc biosynthesis, anhMurNAc => UDP-MurNAc (M00996)
- Methylcitrate cycle (M00982)
